One subsystem of Recon3D_copy (cdanielmachado/fluxbound), a genome-scale metabolic model of Homo sapiens: 59 reactions and 24 genes.
The model file names no subsystems; reactions are grouped by the subsystem or pathway that their identifiers have in BiGG, VMH, KEGG or MetaCyc, so a group may be only a fragment of its pathway.

- 10-formyltetrahydrofolate-[Glu](7) + H2O => 10-formyltetrahydrofolate-[Glu](6) + L-Glutamate in the lysosome. Gamma-glutamyl hydrolase (10FTHF7GLU), lysosomal, encoded by GGH.
- 10-formyltetrahydrofolate-[Glu](6) + H2O => 10-formyltetrahydrofolate-[Glu](5) + L-Glutamate in the lysosome. Gamma-glutamyl hydrolase (10FTHF6GLU), lysosomal, encoded by GGH.
- 10-formyltetrahydrofolate-[Glu](5) + 4 H2O => 10-Formyltetrahydrofolate + 4 L-Glutamate in the lysosome. Gamma-glutamyl hydrolase (10FTHF5GLU), lysosomal, encoded by GGH.
- Heptaglutamyl folate (THF) + H2O => Hexaglutamyl folate (THF) + L-Glutamate in the extracellular space. Gamma-glutamyl hydrolase (7THF), extracellular, encoded by GGH.
- Hexaglutamyl folate (THF) + H2O => Pentaglutamyl folate (THF) + L-Glutamate in the extracellular space. Gamma-glutamyl hydrolase (6THF), extracellular, encoded by GGH.
- Pentaglutamyl folate (THF) + 4 H2O => 4 L-Glutamate + 5,6,7,8-Tetrahydrofolate in the extracellular space. Gamma-glutamyl hydrolase (5THF), extracellular, encoded by GGH.
- 5,10-Methylenetetrahydrofolate + Nicotinamide adenine dinucleotide <=> 5,10-Methenyltetrahydrofolate + Nicotinamide adenine dinucleotide - reduced in the mitochondria. Methylenetetrahydrofolate dehydrogenase (NAD), mitochondrial (EC 1.5.1.15), encoded by MTHFD2.
- H2O + 5,10-Methenyltetrahydrofolate <=> 10-Formyltetrahydrofolate + H+ in the mitochondria. Methenyltetrahydrifikate cyclohydrolase  mitochondrial (EC 3.5.4.9, 1.5.1.15), encoded by MTHFD1L or MTHFD2.
- 10-Formyltetrahydrofolate + ATP + 4 L-Glutamate => 10-formyltetrahydrofolate-[Glu](5) + ADP + 3 H2O + H+ + Phosphate in the mitochondria. Folylpolyglutamate Synthetase (10Fthf), Mitochondrial, encoded by FPGS.
- 10-formyltetrahydrofolate-[Glu](5) + ATP + L-Glutamate => 10-formyltetrahydrofolate-[Glu](6) + ADP + H+ + Phosphate in the mitochondria. Folylpolyglutamate synthetase (10fthf), mitochondrial, encoded by FPGS.
- 10-formyltetrahydrofolate-[Glu](6) + ATP + L-Glutamate => 10-formyltetrahydrofolate-[Glu](7) + ADP + H+ + Phosphate in the mitochondria. Folylpolyglutamate synthetase (10fthf), mitochondrial, encoded by FPGS.
- H2O + 5,10-Methenyltetrahydrofolate => 5-Formyltetrahydrofolate + H+ in the mitochondria. Tetrahydrofolate aminomethyltransferase  mitochondrial (EC 2.1.2.10), encoded by AMT.
- 5-Formyltetrahydrofolate + ATP => ADP + 5,10-Methenyltetrahydrofolate + Phosphate in the mitochondria. 5 formethyltetrahydrofolate cyclo ligase  mitochondrial (EC 6.3.3.2), encoded by MTHFS.
- 5,10-Methylenetetrahydrofolate + Nicotinamide adenine dinucleotide phosphate <=> 5,10-Methenyltetrahydrofolate + Nicotinamide adenine dinucleotide phosphate - reduced in the mitochondria. Methylenetetrahydrofolate dehydrogenase  NADP   mitochondrial (EC 1.5.1.5), encoded by MTHFD1L or MTHFD2 or MTHFD1.
- Folate + Nicotinamide adenine dinucleotide phosphate - reduced => 7,8-Dihydrofolate + Nicotinamide adenine dinucleotide phosphate in the mitochondria. Dihydrofolate:NADP+ oxidoreductase One carbon pool by folate / Folate biosynthesis EC:1.5.1.3, encoded by DHFR.
- ATP + 7,8-Dihydrofolate + 4 L-Glutamate => Pentaglutamyl folate (DHF) + ADP + 3 H2O + H+ + Phosphate in the mitochondria. Folylpolyglutamate Synthetase (Dhf), Mitochondrial, encoded by FPGS.
- Pentaglutamyl folate (DHF) + ATP + L-Glutamate => Haxglutamyl folate (DHF) + ADP + H+ + Phosphate in the mitochondria. Folylpolyglutamate  synthetase (DHF), mitochondrial, encoded by FPGS.
- Haxglutamyl folate (DHF) + ATP + L-Glutamate => Heptaglutamyl folate (DHF) + ADP + H+ + Phosphate in the mitochondria. Folylpolyglutamate synthetase (DHF), mitochondrial, encoded by FPGS.
- 7,8-Dihydrofolate + H+ + Nicotinamide adenine dinucleotide phosphate - reduced => Nicotinamide adenine dinucleotide phosphate + 5,6,7,8-Tetrahydrofolate in the mitochondria. Dihydrofolate reductase  mitochondrial (EC 1.5.1.3), encoded by DHFR.
- ATP + 4 L-Glutamate + 5,6,7,8-Tetrahydrofolate => Pentaglutamyl folate (THF) + ADP + 3 H2O + H+ + Phosphate in the mitochondria. Folylpolyglutamate Synthetase, Mitochondrial, encoded by FPGS.
- Pentaglutamyl folate (THF) + ATP + L-Glutamate => Hexaglutamyl folate (THF) + ADP + H+ + Phosphate in the mitochondria. Folylpolyglutamate synthetase, mitochondrial, encoded by FPGS.
- Hexaglutamyl folate (THF) + ATP + L-Glutamate => Heptaglutamyl folate (THF) + ADP + H+ + Phosphate in the mitochondria. Folylpolyglutamate synthetase, mitochondrial, encoded by FPGS.
- ATP + Formate + 5,6,7,8-Tetrahydrofolate => 10-Formyltetrahydrofolate + ADP + Phosphate in the mitochondria. Formate tetrahydrofolate ligase  mitochondrial irreversible (EC 6.3.4.3), encoded by MTHFD1L or MTHFD1.
- 5-Formyltetrahydrofolate + ATP => ADP + 5,10-Methenyltetrahydrofolate + Phosphate in the cytosol. 5 formethyltetrahydrofolate cyclo ligase (EC 6.3.3.2), encoded by MTHFS.
- 5-Formiminotetrahydrofolate + 2 H+ <=> 5,10-Methenyltetrahydrofolate + Ammonium in the cytosol. Formimidoyltransferase cyclodeaminase reversible (EC 4.3.1.4), encoded by FTCD or FTCD.
- H2O + 5,10-Methenyltetrahydrofolate <=> 10-Formyltetrahydrofolate + H+ in the cytosol. Methenyltetrahydrofolate cyclohydrolase (EC 3.5.4.9, 1.5.1.15), encoded by MTHFD1 or MTHFD2P1 or MTHFD2L.
- 10-Formyltetrahydrofolate + H2O + Nicotinamide adenine dinucleotide phosphate => CO2 + H+ + Nicotinamide adenine dinucleotide phosphate - reduced + 5,6,7,8-Tetrahydrofolate in the cytosol. 10-formyltetrahydrofolate:NADP+ oxidoreductase (EC 1.5.1.6), encoded by ALDH1L1 or ALDH1L2.
- 6 ATP + 6 L-Glutamate + 5,6,7,8-Tetrahydrofolate => Heptaglutamyl folate (THF) + 6 ADP + 6 H+ + 6 Phosphate in the cytosol. Folylpolyglutamyl Synthetase, encoded by FPGS.
- Heptaglutamyl folate (THF) + 6 H2O => 6 L-Glutamate + 5,6,7,8-Tetrahydrofolate in the cytosol. Gamma-Glutamyl Hydrolase, encoded by GGH.
- Pentaglutamyl folate (THF) + ATP + L-Glutamate => Hexaglutamyl folate (THF) + ADP + H+ + Phosphate in the cytosol. Folylpolyglutamate synthetase, encoded by FPGS.
- Hexaglutamyl folate (THF) + ATP + L-Glutamate => Heptaglutamyl folate (THF) + ADP + H+ + Phosphate in the cytosol. Folylpolyglutamate synthetase, encoded by FPGS.
- ATP + 7,8-Dihydrofolate + 4 L-Glutamate => Pentaglutamyl folate (DHF) + ADP + 3 H2O + H+ + Phosphate in the cytosol. Folylpolyglutamate Synthetase (Dhf), encoded by FPGS.
- Pentaglutamyl folate (DHF) + ATP + L-Glutamate => Haxglutamyl folate (DHF) + ADP + H+ + Phosphate in the cytosol. Folylpolyglutamate  synthetase (DHF), encoded by FPGS.
- Haxglutamyl folate (DHF) + ATP + L-Glutamate => Heptaglutamyl folate (DHF) + ADP + H+ + Phosphate in the cytosol. Folylpolyglutamate synthetase (DHF), encoded by FPGS.
- 10-formyltetrahydrofolate-[Glu](6) + ATP + L-Glutamate => 10-formyltetrahydrofolate-[Glu](7) + ADP + H+ + Phosphate in the cytosol. Folylpolyglutamate synthetase (10fthf), encoded by FPGS.
- 10-Formyltetrahydrofolate + ATP + 4 L-Glutamate => 10-formyltetrahydrofolate-[Glu](5) + ADP + 3 H2O + H+ + Phosphate in the cytosol. Folylpolyglutamate Synthetase (10Fthf), encoded by FPGS.
- 10-formyltetrahydrofolate-[Glu](5) + ATP + L-Glutamate => 10-formyltetrahydrofolate-[Glu](6) + ADP + H+ + Phosphate in the cytosol. Folylpolyglutamate synthetase (10fthf), encoded by FPGS.
- 5-Formyltetrahydrofolate + L-Glutamate => N-Formimidoyl-L-glutamate + 5,6,7,8-Tetrahydrofolate in the cytosol. 5-Formyltetrahydrofolate:L-Glutamate N-Formiminotransferase, encoded by FTCD.
- ATP + Formate + 5,6,7,8-Tetrahydrofolate => 10-Formyltetrahydrofolate + ADP + Phosphate in the cytosol. Formate-tetrahydrofolate ligase (EC 6.3.4.3), encoded by MTHFD1 or LOC286297.
- ATP + 4 L-Glutamate + 5,6,7,8-Tetrahydrofolate => Pentaglutamyl folate (THF) + ADP + 3 H2O + H+ + Phosphate in the cytosol. Folylpolyglutamate Synthetase, encoded by FPGS.
- 5,10-Methylenetetrahydrofolate + Nicotinamide adenine dinucleotide phosphate <=> 5,10-Methenyltetrahydrofolate + Nicotinamide adenine dinucleotide phosphate - reduced in the cytosol. Methylenetetrahydrofolate dehydrogenase (NADP) (EC 1.5.1.5), encoded by MTHFD1 or MTHFR.
- 5,10-Methylenetetrahydrofolate + Nicotinamide adenine dinucleotide <=> 5,10-Methenyltetrahydrofolate + Nicotinamide adenine dinucleotide - reduced in the cytosol. Methylenetetrahydrofolate dehydrogenase  NAD (EC 1.5.1.15), encoded by MTHFD2P1 or MTHFD2L or MTHFD2.
- Glycolaldehyde + H2O + Nicotinamide adenine dinucleotide => Glycolate + 2 H+ + Nicotinamide adenine dinucleotide - reduced in the cytosol. Glycolaldehyde dehydrogenase (EC 1.2.1.21), encoded by ALDH3A1 or ALDH9A1 or ALDH1A2 or ALDH3A2 or ALDH3B2 or ALDH1A2 or ALDH3B1 or ALDH1A1 or ALDH1A2 or ALDH7A1 or ALDH1A3.
- 2 H+ + 5,10-Methylenetetrahydrofolate + Nicotinamide adenine dinucleotide - reduced <=> 5-Methyltetrahydrofolate + Nicotinamide adenine dinucleotide in the cytosol. 5,10-methylenetetrahydrofolate reductase (NADH) (EC 1.5.1.20), encoded by MTHFR.
- 2 H+ + 5,10-Methylenetetrahydrofolate + Nicotinamide adenine dinucleotide phosphate - reduced => 5-Methyltetrahydrofolate + Nicotinamide adenine dinucleotide phosphate in the cytosol. 5 10 methylenetetrahydrofolatereductase  NADPH (EC 1.5.1.20), encoded by MTHFR.
- 10-formyltetrahydrofolate-[Glu](7) + H2O => 10-formyltetrahydrofolate-[Glu](6) + L-Glutamate in the extracellular space. Gamma-glutamyl hydrolase (10FTHF7GLU), extracellular, encoded by GGH.
- 10-formyltetrahydrofolate-[Glu](6) + H2O => 10-formyltetrahydrofolate-[Glu](5) + L-Glutamate in the extracellular space. Gamma-glutamyl hydrolase (10FTHF6GLU), extracellular, encoded by GGH.
- 10-formyltetrahydrofolate-[Glu](5) + 4 H2O => 10-Formyltetrahydrofolate + 4 L-Glutamate in the extracellular space. Gamma-glutamyl hydrolase (10FTHF5GLU), extracellular, encoded by GGH.
- Heptaglutamyl folate (DHF) + H2O => Haxglutamyl folate (DHF) + L-Glutamate in the extracellular space. Gamma-glutamyl hydrolase (7DHF), extracellular, encoded by GGH.
- Haxglutamyl folate (DHF) + H2O => Pentaglutamyl folate (DHF) + L-Glutamate in the extracellular space. Gamma-glutamyl hydrolase (6DHF), extracellular, encoded by GGH.
- Pentaglutamyl folate (DHF) + 4 H2O => 7,8-Dihydrofolate + 4 L-Glutamate in the extracellular space. Gamma-glutamyl hydrolase (5DHF), extracellular, encoded by GGH.
- Heptaglutamyl folate (DHF) + H2O => Haxglutamyl folate (DHF) + L-Glutamate in the lysosome. Gamma-glutamyl hydrolase (7DHF), lysosomal, encoded by GGH.
- Haxglutamyl folate (DHF) + H2O => Pentaglutamyl folate (DHF) + L-Glutamate in the lysosome. Gamma-glutamyl hydrolase (6DHF), lysosomal, encoded by GGH.
- Pentaglutamyl folate (DHF) + 4 H2O => 7,8-Dihydrofolate + 4 L-Glutamate in the lysosome. Gamma-glutamyl hydrolase (5DHF), lysosomal, encoded by GGH.
- Heptaglutamyl folate (THF) + H2O => Hexaglutamyl folate (THF) + L-Glutamate in the lysosome. Gamma-glutamyl hydrolase (7THF), lysosomal, encoded by GGH.
- Hexaglutamyl folate (THF) + H2O => Pentaglutamyl folate (THF) + L-Glutamate in the lysosome. Gamma-glutamyl hydrolase (6THF), lysosomal, encoded by GGH.
- Pentaglutamyl folate (THF) + 4 H2O => 4 L-Glutamate + 5,6,7,8-Tetrahydrofolate in the lysosome. Gamma-glutamyl hydrolase (5THF), lysosomal, encoded by GGH.
- Folate + Nicotinamide adenine dinucleotide phosphate - reduced => 7,8-Dihydrofolate + Nicotinamide adenine dinucleotide phosphate in the cytosol. Folate reductase (EC 1.5.1.3), encoded by DHFR.
- 7,8-Dihydrofolate + Nicotinamide adenine dinucleotide <=> Folate + Nicotinamide adenine dinucleotide - reduced in the cytosol. Dihydrofolate:NAD+ oxidoreductase Folate biosynthesis EC:1.5.1.3, encoded by DHFR.

Subsystem: Folate Metabolism